Organism: Escherichia coli (strain MS 21-1)
Category: Metabolic
Propagated by homology from PW000917

Summary:
Glycerol metabolism starts with glycerol is introduced into the cytoplasm through a glycerol channel GlpF Glycerol is then phosphorylated through an ATP mediated glycerol kinase resulting in a Glycerol 3-phosphate. This compound can also be obtained through glycerophosphoglycerol reacting with water through a glycerophosphoryl diester phosphodiesterase producing a benzyl alcohol, a hydrogen ion and a glycerol 3-phosphate or the campound can be introduced into the cytoplasm through a glycerol-3-phosphate:phosphate antiporter. Glycerol 3-phosphate is then metabolized into a dihydroxyacetone phosphate in both aerobic or anaerobic conditions. In anaerobic conditions the metabolism is done through the reaction of glycerol 3-phosphate with a menaquinone mediated by a glycerol-3-phosphate dehydrogenase protein complex. In aerobic conditions, the metabolism is done through the reaction of glycerol 3-phosphate with ubiquinone mediated by a glycerol-3-phosphate dehydrogenase [NAD(P]+]. Dihydroxyacetone phosphate is then introduced into the fructose metabolism by turning a dihydroxyacetone into an isomer through a triosephosphate isomerase resulting in a D-glyceraldehyde 3-phosphate which in turn reacts with a phosphate through a NAD dependent Glyceraldehyde 3-phosphate dehydrogenase resulting in a glyceric acid 1,3-biphosphate. This compound is desphosphorylated by a phosphoglycerate kinase resulting in a 3-phosphoglyceric acid.This compound in turn can either react with a 2,3-bisphosphoglycerate-independent phosphoglycerate mutase or a 2,3-bisphosphoglycerate-independent phosphoglycerate mutase resulting in a 2-phospho-D-glyceric acid. This compound interacts with an enolase resulting in a phosphoenolpyruvic acid and water. Phosphoenolpyruvic acid can react either through a AMP driven phosphoenoylpyruvate synthase or a ADP driven pyruvate kinase protein complex resulting in a pyruvic acid. Pyruvic acid reacts with CoA through a NAD driven pyruvate dehydrogenase complex resulting in a carbon dioxide and a Acetyl-CoA which gets incorporated into the TCA cycle pathway.

Pathway: Glycerol Metabolism IV (Glycerophosphoglycerol) (PW560449)